iMS837_ALA_glucose (SBGlab/GEM-Synechococcus-elongatus-PCC-7942-iMS837): Cofactor and Prosthetic Group Biosynthesis
Organism: Synechococcus elongatus PCC 7942 = FACHB-805
89 reactions and 83 genes.
The model file names no subsystems; reactions are grouped by the subsystem or pathway that their identifiers have in BiGG, VMH, KEGG or MetaCyc, so a group may be only a fragment of its pathway.

- GTP + H2O => H+ + 2-Amino-4-hydroxy-6-(erythro-1,2,3-trihydroxypropyl)dihydropteridinetriphosphate + Formate in the cytosol. GTP cyclohydrolase I (EC 3.5.4.16), encoded by Synpcc7942_1597.
- H2O + 2-Amino-4-hydroxy-6-(erythro-1,2,3-trihydroxypropyl)dihydropteridinetriphosphate => H+ + Diphosphate + Dihydroneopterin phosphate in the cytosol. Dihydroneopterin triphosphate pyrophosphatase (EC 3.6.1.67), no gene assigned.
- H2O + Dihydroneopterin phosphate => Orthophosphate + 2-Amino-4-hydroxy-6-(D-erythro-1,2,3-trihydroxypropyl)-7,8- in the cytosol. Dihydroneopterin monophosphate dephosphorylase (EC 3.6.1, 3.6.1.-), no gene assigned.
- H2O + 5'-Deoxyadenosine => Adenine + 5-Deoxy-D-ribose in the cytosol. 5'-deoxyadenosine nuclosidase, no gene assigned.
- Chorismate => 4-Hydroxybenzoate + Pyruvate in the cytosol. Chorismate pyruvate lyase (EC 4.1.3.40), encoded by Synpcc7942_0091.
- Pyruvate + H+ + D-Glyceraldehyde 3-phosphate => 1-Deoxy-D-xylulose 5-phosphate + CO2 in the cytosol. 1-deoxy-D-xylulose 5-phosphate synthase (EC 2.2.1.7), encoded by Synpcc7942_0430.
- 1-Deoxy-D-xylulose 5-phosphate + H+ + NADPH => 2-C-Methyl-D-erythritol 4-phosphate + NADP+ in the cytosol. 1-deoxy-D-xylulose reductoisomerase (EC 1.1.1.267), encoded by Synpcc7942_1513.
- H+ + 2-C-Methyl-D-erythritol 4-phosphate + CTP => 4-(Cytidine 5'-diphospho)-2-C-methyl-D-erythritol + Diphosphate in the cytosol. 2-C-methyl-D-erythritol 4-phosphate cytidylyltransferase (EC 2.7.7.60), encoded by Synpcc7942_0681.
- 4-(Cytidine 5'-diphospho)-2-C-methyl-D-erythritol + ATP => 2-Phospho-4-(cytidine 5'-diphospho)-2-C-methyl-D-erythritol + ADP + H+ in the cytosol. 4-(cytidine 5'-diphospho)-2-C-methyl-D-erythritol kinase (EC 2.7.1.148), encoded by Synpcc7942_0310.
- 2-Phospho-4-(cytidine 5'-diphospho)-2-C-methyl-D-erythritol => CMP + 2-C-Methyl-D-erythritol 2,4-cyclodiphosphate in the cytosol. 2-C-methyl-D-erythritol 2,4-cyclodiphosphate synthase (EC 4.6.1.12), encoded by Synpcc7942_1170.
- H+ + 1-Hydroxy-2-methyl-2-butenyl 4-diphosphate + NADPH => H2O + Isopentenyl diphosphate + NADP+ in the cytosol. 1-hydroxy-2-methyl-2-(E)-butenyl 4-diphosphate reductase (ipdp) (EC 1.17.1.2), encoded by Synpcc7942_0073.
- trans,trans-Farnesyl diphosphate + 8 Isopentenyl diphosphate => 8 Diphosphate + di-trans,poly-cis-Undecaprenyl diphosphate in the cytosol. Undecaprenyl diphosphate synthase (EC 2.5.1, 2.5.1.31, 2.5.1.), encoded by Synpcc7942_0264.
- Dimethylallyl diphosphate + Isopentenyl diphosphate => Diphosphate + Geranyl diphosphate in the cytosol. Dimethylallyltranstransferase (EC 2.5.1.1), encoded by Synpcc7942_0776.
- Geranyl diphosphate + Isopentenyl diphosphate => trans,trans-Farnesyl diphosphate + Diphosphate in the cytosol. Geranyltranstransferase (EC 2.5.1.10), encoded by Synpcc7942_0776.
- Isopentenyl diphosphate <=> Dimethylallyl diphosphate in the cytosol. Isopentenyl-diphosphate D-isomerase (EC 5.3.3.2), encoded by Synpcc7942_1933.
- 5,10-Methylenetetrahydrofolate + H2O + 3-Methyl-2-oxobutanoic acid => 2-Dehydropantoate + Tetrahydrofolate in the cytosol. 3-methyl-2-oxobutanoate hydroxymethyltransferase (EC 2.1.2.11), encoded by Synpcc7942_2381.
- 2-Dehydropantoate + H+ + NADPH <=> (R)-Pantoate + NADP+ in the cytosol. 2-dehydropantoate 2-reductase (EC 1.1.1.169), encoded by Synpcc7942_1552.
- beta-Alanine + ATP + (R)-Pantoate => Pantothenate + H+ + AMP + Diphosphate in the cytosol. Pantothenate synthase (EC 6.3.2.1), encoded by Synpcc7942_1151.
- Pantothenate + ATP => D-4'-Phosphopantothenate + ADP + H+ in the cytosol. Pantothenate kinase (EC 2.7.1.33), encoded by Synpcc7942_1808.
- D-4'-Phosphopantothenate + CTP + L-Cysteine => CMP + (R)-4'-Phosphopantothenoyl-L-cysteine + H+ + Diphosphate in the cytosol. Phosphopantothenate-cysteine ligase (EC 6.3.2.5), encoded by Synpcc7942_0292.
- (R)-4'-Phosphopantothenoyl-L-cysteine + H+ => CO2 + Pantetheine 4'-phosphate in the cytosol. Phosphopantothenoylcysteine decarboxylase (EC 4.1.1.36), encoded by Synpcc7942_0292.
- Pantetheine 4'-phosphate + H+ + ATP => Dephospho-CoA + Diphosphate in the cytosol. Pantetheine-phosphate adenylyltransferase (EC 2.7.7.3), encoded by Synpcc7942_2007.
- Dephospho-CoA + ATP => CoA + ADP + H+ in the cytosol. Dephospho-CoA kinase (EC 2.7.1.24), encoded by Synpcc7942_0273.
- GTP + Adenosyl cobinamide phosphate + H+ => Adenosine-GDP-cobinamide + Diphosphate in the cytosol. Adenosyl cobinamide phosphate guanyltransferase (EC 2.7.7.62), encoded by Synpcc7942_0990.
- Adenosine-GDP-cobinamide + alpha-Ribazole => GMP + H+ + Cobamide coenzyme in the cytosol. Adenosylcobalamin 5'-phosphate synthase (EC 2.7.8.26), encoded by Synpcc7942_0454.
- Chorismate <=> Isochorismate in the cytosol. Isochorismate synthase (EC 5.4.4.2), encoded by Synpcc7942_2188.
- H+ + Isochorismate + 2-Oxoglutarate => 2-Succinyl-5-enolpyruvyl-6-hydroxy-3-cyclohexene-1-carboxylate + CO2 in the cytosol. 2-succinyl-5-enolpyruvyl-6-hydroxy-3-cyclohexene-1-carboxylate synthase (EC 2.2.1.9), encoded by Synpcc7942_1435.
- 2-Succinyl-5-enolpyruvyl-6-hydroxy-3-cyclohexene-1-carboxylate => Pyruvate + (1R,6R)-6-Hydroxy-2-succinylcyclohexa-2,4-diene-1-carboxylate in the cytosol. 2-succinyl-6-hydroxy-2,4-cyclohexadiene 1-carboxylate synthase (EC 4.2.99.20), encoded by Synpcc7942_0774 or Synpcc7942_2527.
- (1R,6R)-6-Hydroxy-2-succinylcyclohexa-2,4-diene-1-carboxylate => H2O + 2-Succinylbenzoate in the cytosol. O-succinylbenzoate-CoA synthase (EC 4.2.1.113), encoded by Synpcc7942_1020.
- CoA + ATP + 2-Succinylbenzoate => AMP + Diphosphate + 2-Succinylbenzoyl-CoA in the cytosol. O-succinylbenzoate-CoA ligase (EC 6.2.1.26), encoded by Synpcc7942_1021.
- H+ + 2-Succinylbenzoyl-CoA => 1,4-Dihydroxy-2-naphthoyl-CoA + H2O in the cytosol. 1,4-dihydroxy-2-napthoyl-CoA synthase, encoded by Synpcc7942_0597.
- 1,4-Dihydroxy-2-naphthoyl-CoA + H2O => CoA + H+ + 1,4-Dihydroxy-2-naphthoate in the cytosol. 1,4-dihydroxy-2-napthoyl-CoA thioesterase, encoded by Synpcc7942_1744.
- L-Threonine + ATP => ADP + H+ + L-Threonine O-3-phosphate in the cytosol. L threonine kinase (EC 2.7.1.177), encoded by Synpcc7942_1294 or Synpcc7942_0600 or Synpcc7942_0780 or Synpcc7942_1111 or Synpcc7942_1121.
- L-Aspartate + H+ => beta-Alanine + CO2 in the cytosol. Aspartate 1-decarboxylase (EC 4.1.1.11, 4.1.1.15), encoded by Synpcc7942_2310.
- 5-Amino-6-(5'-phosphoribosylamino)uracil + H+ + NADPH => 5-Amino-6-(5'-phosphoribitylamino)uracil + NADP+ in the cytosol. 5-amino-6-(5-phosphoribosylamino)uracil reductase (EC 1.1.1.193), no gene assigned.
- 5-Amino-6-(5'-phosphoribitylamino)uracil + H2O <=> Orthophosphate + 5-Amino-6-(1-D-ribitylamino)uracil in the cytosol. Pyrimidine phosphatase (EC 3.1.3.-, 3.1.3.104), encoded by Synpcc7942_1005.
- 3,4-Dihydroxy-2-butanone 4-phosphate + 5-Amino-6-(1-D-ribitylamino)uracil => Orthophosphate + 2 H2O + 6,7-Dimethyl-8-(1-D-ribityl)lumazine in the cytosol. Riboflavin synthase (EC 2.5.1.78, 2.5.1.9), encoded by Synpcc7942_2244.
- 2 6,7-Dimethyl-8-(1-D-ribityl)lumazine => H+ + Riboflavin + 5-Amino-6-(1-D-ribitylamino)uracil in the cytosol. Riboflavin synthase (EC 2.5.1.9), encoded by Synpcc7942_1624.
- Riboflavin + ATP => FMN + ADP + H+ in the cytosol. Riboflavin kinase (EC 2.7.1.26), encoded by Synpcc7942_0492.
- Oxygen + L-Aspartate => Iminoaspartate + H+ + H2O2 in the cytosol. L-aspartate oxidase (EC 1.4.3.16), encoded by Synpcc7942_1881.
- Iminoaspartate + Glycerone phosphate => Orthophosphate + Pyridine-2,3-dicarboxylate + 2 H2O in the cytosol. Quinolinate synthase (EC 2.5.1.72), encoded by Synpcc7942_1448.
- Pyridine-2,3-dicarboxylate + 2 H+ + 5-Phospho-alpha-D-ribose 1-diphosphate => CO2 + Diphosphate + Nicotinate D-ribonucleotide in the cytosol. Nicotinate-nucleotide diphosphorylase (carboxylating) (EC 2.4.2.19), encoded by Synpcc7942_0951.
- Nicotinate + H2O + ATP + 5-Phospho-alpha-D-ribose 1-diphosphate <=> Orthophosphate + ADP + Diphosphate + Nicotinate D-ribonucleotide in the cytosol. Nicotinic acid mononucleotide pyrophosphorylase (EC 6.3.4.21), encoded by Synpcc7942_0206.
- Nicotinate D-ribonucleotide + Dimethylbenzimidazole => Nicotinate + H+ + N1-(5-Phospho-alpha-D-ribosyl)-5,6-dimethylbenzimidazole in the cytosol. Nicotinate-nucleotide dimethylbenzimidazole phosphoribosyltransferase (EC 2.4.2.21), encoded by Synpcc7942_2268.
- H2O + N1-(5-Phospho-alpha-D-ribosyl)-5,6-dimethylbenzimidazole => Orthophosphate + alpha-Ribazole in the cytosol. Alpha-ribazole 5-phosphate phosphatase (EC 3.1.3.73), no gene assigned.
- D-Ribulose 5-phosphate => 3,4-Dihydroxy-2-butanone 4-phosphate + H+ + Formate in the cytosol. 3,4-Dihydroxy-2-butanone-4-phosphate synthase (EC 4.1.99.12), encoded by Synpcc7942_1432.
- ATP + 4-Amino-2-methyl-5-phosphomethylpyrimidine => 2-Methyl-4-amino-5-hydroxymethylpyrimidine diphosphate + ADP in the cytosol. Phosphomethylpyrimidine kinase (EC 2.7.4.7), encoded by Synpcc7942_2379.
- 2-Methyl-4-amino-5-hydroxymethylpyrimidine diphosphate + 2 H+ + 4-Methyl-5-[2-(phosphonooxy)ethyl]-1,3-thiazole-2-carboxylate => CO2 + Thiamin monophosphate + Diphosphate in the cytosol. Thiamine-phosphate diphoshorylase (EC 2.5.1.3), encoded by Synpcc7942_1057.
- Thiamin monophosphate + ATP => ADP + Thiamin diphosphate in the cytosol. Thiamine-phosphate kinase (EC 2.7.4.16), encoded by Synpcc7942_2567.
- 4 H2O + 4 L-Glutamine + 4 ATP + Adenosyl cobyrinate a,c diamide => 4 Orthophosphate + 4 ADP + 4 H+ + 4 L-Glutamate + Adenosyl cobyrinate hexaamide in the cytosol. Adenosylcobyric acid synthase (glutamine-hydrolysing) (EC 6.3.5.10), encoded by Synpcc7942_0211.
- Dihydropteroate + L-Glutamate + ATP => Orthophosphate + Dihydrofolate + ADP + H+ in the cytosol. Dihydrofolate synthase (EC 6.3.2.12, 6.3.2.17), encoded by Synpcc7942_0944.
- Dihydrofolate + H+ + NADPH => Tetrahydrofolate + NADP+ in the cytosol. Dihydrofolate reductase (EC 1.5.1.3), encoded by Synpcc7942_1186.
- L-Glutamate + L-Cysteine + ATP => Orthophosphate + ADP + H+ + gamma-L-Glutamyl-L-cysteine in the cytosol. Gamma-glutamylcysteine synthetase (EC 6.3.2.2), encoded by Synpcc7942_2253.
- gamma-L-Glutamyl-L-cysteine + ATP + Glycine => Orthophosphate + ADP + H+ + Glutathione in the cytosol. Glutathione synthetase (EC 6.3.2.3), encoded by Synpcc7942_2324.
- H+ + Glutathione disulfide + NADPH <=> NADP+ + 2 Glutathione in the cytosol. Glutathione oxidoreductase (EC 1.8.1.7), encoded by Synpcc7942_0842.
- Glutathione + Formaldehyde => Hydroxymethylglutathione in the cytosol. Formaldehyde glutathione ligase (spontaneous) (EC 4.4.1.22), no gene assigned.
- NAD+ + Hydroxymethylglutathione => NADH + H+ + S-Formylglutathione in the cytosol. Formaldehyde dehydrogenase (EC 1.1.1, 1.1.1.284), encoded by Synpcc7942_0459.
- H2O + S-Formylglutathione => H+ + Formate + Glutathione in the cytosol. S-Formylglutathione hydralase (EC 3.1.2.12), encoded by Synpcc7942_0458.
- tRNA(Glu) + L-Glutamate + ATP => AMP + Diphosphate + L-Glutamyl-tRNA(Glu) in the cytosol. Glutamyl-tRNA synthetase (EC 6.1.1, 6.1.1.17, 6.1.1.24), encoded by Synpcc7942_2393.
- H+ + NADPH + L-Glutamyl-tRNA(Glu) => tRNA(Glu) + (S)-4-Amino-5-oxopentanoate + NADP+ in the cytosol. Glutamyl-tRNA reductase (EC 1.2.1.70), encoded by Synpcc7942_0504.
- (S)-4-Amino-5-oxopentanoate <=> 5-Aminolevulinate in the cytosol. Glutamate-1-semialdehyde aminotransferase (EC 5.4.3.8), encoded by Synpcc7942_0645.
- 2 5-Aminolevulinate => 2 H2O + H+ + Porphobilinogen in the cytosol. Porphobilinogen synthase (EC 4.2.1.24), encoded by Synpcc7942_1792.
- H2O + 4 Porphobilinogen => 4 ammonium ion + Hydroxymethylbilane in the cytosol. Hydroxymethylbilane synthase (EC 2.5.1.61, 4.3.1.8), encoded by Synpcc7942_0967.
- Hydroxymethylbilane => H2O + Uroporphyrinogen III in the cytosol. Uroporphyrinogen-III synthase (EC 4.2.1.75), encoded by Synpcc7942_0272.
- 4 H+ + Uroporphyrinogen III => 4 CO2 + Coproporphyrinogen III in the cytosol. Uroporphyrinogen decarboxylase (uroporphyrinogen III) (EC 4.1.1.37), encoded by Synpcc7942_1086.
- Oxygen + 2 H+ + Coproporphyrinogen III => 2 CO2 + 2 H2O + Protoporphyrinogen IX in the cytosol. Coproporphyrinogen oxidase (O2 required) (EC 1.3.3.3), encoded by Synpcc7942_0674.
- 2 S-Adenosyl-L-methionine + Uroporphyrinogen III => 2 S-Adenosyl-L-homocysteine + H+ + Precorrin 2 in the cytosol. Uroporphyrinogen methyltransferase (EC 2.1.1.107), encoded by Synpcc7942_0271.
- Fe2+ + Protoporphyrin => 2 H+ + Heme in the cytosol. Ferrochelatase (EC 4.99.1.1), encoded by Synpcc7942_0137.
- NAD+ + ATP => ADP + H+ + NADP+ in the cytosol. NAD kinase (EC 2.7.1.23), encoded by Synpcc7942_1865 or Synpcc7942_2304.
- L-Glutamine + Chorismate => 4-Amino-4-deoxychorismate + L-Glutamate in the cytosol. 4-amino-4-deoxychorismate synthase (EC 2.6.1.85), encoded by Synpcc7942_1334.
- 4-Amino-4-deoxychorismate => 4-Aminobenzoate + Pyruvate + H+ in the cytosol. 4-aminobenzoate synthase (EC 4.1.3.38), encoded by Synpcc7942_1335.
- H2O + NAD+ => Nicotinamide D-ribonucleotide + 2 H+ + AMP in the cytosol. NAD diphosphatase (EC 3.6.1.22, 3.6.1.9), encoded by Synpcc7942_0205.
- Nicotinamide D-ribonucleotide + H2O => Nicotinate D-ribonucleotide + ammonium ion in the cytosol. Nicotinamide-nucleotide amidase (EC 3.5.1.42), encoded by Synpcc7942_0280.
- Nicotinamide D-ribonucleotide + H+ + ATP <=> Diphosphate + NAD+ in the cytosol. Nicotinamide-nucleotide adenylyltransferase (EC 2.7.7.1, 2.7.7.18), encoded by Synpcc7942_0205 or Synpcc7942_0106.
- Malonyl-CoA + S-Adenosyl-L-methionine => S-Adenosyl-L-homocysteine + Malonyl-CoA methyl ester in the cytosol. Malonyl-CoA methyltransferase, encoded by Synpcc7942_0029.
- Malonyl-[acyl-carrier protein] + H+ + Malonyl-CoA methyl ester => CoA + CO2 + 3-Oxo-glutaryl-[acyl-carrier protein] methyl ester in the cytosol. 3-Oxo-glutaryl-[ACP] methyl ester synthase, encoded by Synpcc7942_0537.
- H+ + NADPH + 3-Oxo-glutaryl-[acyl-carrier protein] methyl ester => NADP+ + 3-Hydroxyglutaryl-[acyl-carrier protein] methyl ester in the cytosol. 3-Oxo-glutaryl-[ACP] methyl ester reductase, encoded by Synpcc7942_0684.
- 3-Hydroxyglutaryl-[acyl-carrier protein] methyl ester => H2O + Enoylglutaryl-[acyl-carrier protein] methyl ester in the cytosol. 3-Oxo-glutaryl-[ACP] methyl ester dehydratase (EC 4.2.1.59), encoded by Synpcc7942_0930.
- H+ + NADPH + Enoylglutaryl-[acyl-carrier protein] methyl ester => NADP+ + Glutaryl-[acyl-carrier protein] methyl ester in the cytosol. Enoylglutaryl-[ACP] methyl ester reductase (EC 1.3.1.10), encoded by Synpcc7942_0126.
- Malonyl-[acyl-carrier protein] + H+ + Glutaryl-[acyl-carrier protein] methyl ester => Acyl-carrier protein + CO2 + 3-Oxo-pimeloyl-[acyl-carrier protein] methyl ester in the cytosol. 3-Oxo-pimeloyl-[ACP] methyl ester synthase, encoded by Synpcc7942_0537.
- L-Alanine + Pimeloyl-[acyl-carrier protein] <=> Acyl-carrier protein + CO2 + 8-Amino-7-oxononanoate in the cytosol. 8-amino-7-oxononanoate synthase (EC 2.3.1.47), encoded by Synpcc7942_0027.
- S-Adenosyl-L-methionine + 8-Amino-7-oxononanoate <=> 7,8-Diaminononanoate + S-Adenosyl-4-methylthio-2-oxobutanoate in the cytosol. Adenosylmethionine-8-amino-7-oxononanoate transaminase (EC 2.6.1.62), encoded by Synpcc7942_0031.
- CO2 + ATP + 7,8-Diaminononanoate => Orthophosphate + ADP + 3 H+ + Dethiobiotin in the cytosol. Dethiobiotin synthase (EC 6.3.3.3), encoded by Synpcc7942_0030.
- H+ + NADPH + 3-Oxo-pimeloyl-[acyl-carrier protein] methyl ester => NADP+ + 3-Hydroxypimeloyl-[acyl-carrier protein] methyl ester in the cytosol. 3-Oxo-pimeloyl-[ACP] methyl ester reductase, encoded by Synpcc7942_0684.
- 3-Hydroxypimeloyl-[acyl-carrier protein] methyl ester => H2O + Enoylpimeloyl-[acyl-carrier protein] methyl ester in the cytosol. 3-Oxo-pimeloyl-[ACP] methyl ester dehydratase (EC 4.2.1.59), encoded by Synpcc7942_0930.
- H+ + NADPH + Enoylpimeloyl-[acyl-carrier protein] methyl ester => NADP+ + Pimeloyl-[acyl-carrier protein] methyl ester in the cytosol. Enoylpimeloyl-[ACP] methyl ester reductase (EC 1.3.1.10), encoded by Synpcc7942_0126.
- H2O + Pimeloyl-[acyl-carrier protein] methyl ester => Pimeloyl-[acyl-carrier protein] + Methanol in the cytosol. Pimeloyl-[ACP] methyl ester esterase (EC 3.1.1.85), encoded by Synpcc7942_0028.
- Octanoyl-[acp] + H+ => Acyl-carrier protein + Octanoate (protein bound) in the cytosol. Lipoyl(octanoyl) transferase, encoded by Synpcc7942_0542 or Synpcc7942_1507.
- L-Aspartate + Fumarate => Iminoaspartate + Succinate + H+ in the cytosol. L-Aspartate oxidase (fumarate utilizing) (EC 1.5.99), encoded by Synpcc7942_1881.